AGORA2 Bradyrhizobium japonicum USDA 124: Vitamin B12 metabolism
Organism: Bradyrhizobium japonicum USDA 124
31 reactions and 32 genes.

1. Cobinamide adenyltransferase, EC 2.5.1.17
   ATP + Cobinamide + H+ ⇌ Adenosyl cobinamide + triphosphate(5-)  (cytosol)
   Genes: B370_RS0136280
   MetaNetX MNXR81868

2. Adenosyl cobinamide kinase, EC 2.7.1.156
   Adenosyl cobinamide + ATP → Adenosyl cobinamide phosphate + ADP + H+  (cytosol)
   Genes: B370_RS0136300
   MetaNetX MNXR81559

3. Adenosyl cobinamide phosphate guanyltransferase, EC 2.7.1.156
   Adenosyl cobinamide phosphate + GTP + H+ → Adenosine-GDP-cobinamide + Diphosphate  (cytosol)
   Genes: 1038862.3.3445_35.peg
   MetaNetX MNXR356

4. Adenosylcobalamin 5-phosphate synthase, EC 3.1.3.73
   Adenosine-GDP-cobinamide + N1-(alpha-D-ribosyl)-5,6-dimethylbenzimidazole → Adenosylcobalamin + GMP + H+  (cytosol)
   Genes: 1038862.3.3446_38.peg
   MetaNetX MNXR81563

5. Adenosyl cobinamide kinase (GTP), EC 2.7.1.156
   Adenosyl cobinamide + GTP → Adenosyl cobinamide phosphate + GDP + H+  (cytosol)
   Genes: B370_RS0136300
   MetaNetX MNXR85460

6. precorrin-3B C17-methyltransferase, EC 2.1.1.131
   S-Adenosyl-L-methionine + cobalt-precorrin 3 → S-Adenosyl-L-homocysteine + cobalt-precorrin 4  (cytosol)
   Genes: 1038862.3.3434_9.peg
   MetaNetX MNXR68567

7. S adenosyl L methionine precorrin 1 C methyltransferase
   S-Adenosyl-L-methionine + Precorrin 1 ⇌ S-Adenosyl-L-homocysteine + dihydrosirohydrochlorin  (cytosol)
   Genes: B370_RS0130265 or B370_RS0136215 or B370_RS0112620
   MetaNetX MNXR6043

8. S adenosyl L methionine uroporphyrinogen III C methyltransferase
   S-Adenosyl-L-methionine + Uroporphyrinogen III ⇌ S-Adenosyl-L-homocysteine + H+ + Precorrin 1  (cytosol)
   Genes: B370_RS0130265 or B370_RS0112620 or B370_RS0136215
   MetaNetX MNXR5475

9. precorrin-2 C20-methyltransferase, EC 2.1.1.130
   S-Adenosyl-L-methionine + dihydrosirohydrochlorin → S-Adenosyl-L-homocysteine + H+ + Precorrin 3 A  (cytosol)
   Genes: 1038862.3.3435.peg
   MetaNetX MNXR4115

10. Cobalamin biosynthesis protein CobG, EC 1.14.13.83
   H+ + 0.5 O2 + Precorrin 3 A → Precorrin 3B  (cytosol)
   Genes: 1038862.3.3437_40.peg
   MetaNetX MNXR84093

11. precorrin-3B C17-methyltransferase, EC 2.1.1.131
   S-Adenosyl-L-methionine + Precorrin 3B → S-Adenosyl-L-homocysteine + 3 H+ + Precorrin 4  (cytosol)
   Genes: 1038862.3.3434_9.peg
   MetaNetX MNXR4114

12. precorrin-4 C11-methyltransferase, EC 2.1.1.133
   S-Adenosyl-L-methionine + Precorrin 4 → S-Adenosyl-L-homocysteine + H+ + Precorrin 5  (cytosol)
   Genes: 1038862.3.3430.peg
   MetaNetX MNXR4113

13. Precorrin 5 <=> Precorrin 6X, EC 2.1.1.152
   S-Adenosyl-L-methionine + H2O + Precorrin 5 → Acetate + S-Adenosyl-L-homocysteine + H+ + Precorrin 6A  (cytosol)
   Genes: 1038862.3.3425.peg
   MetaNetX MNXR4564

14. precorrin-6A reductase, EC 1.3.1.54
   H+ + NADPH + Precorrin 6A → NADP+ + Precorrin 6B  (cytosol)
   Genes: 1038862.3.3433_15.peg
   MetaNetX MNXR83575

15. precorrin-6Y C5,15-methyltransferase (decarboxylating), EC 2.1.1.132
   2 S-Adenosyl-L-methionine + Precorrin 6B → 2 S-Adenosyl-L-homocysteine + CO2 + 2 H+ + Precorrin 8  (cytosol)
   Genes: 1038862.3.3432_21_17.peg
   MetaNetX MNXR82040

16. precorrin-8X methylmutase, EC 5.4.1.2
   H+ + Precorrin 8 → Hydrogenobyrinate  (cytosol)
   Genes: 1038862.3.3436_24.peg
   MetaNetX MNXR83577

17. Hydrogenobyrinate  <=> Hydrogenobyrinate a,c diamide, EC 6.3.5.9, 6.3.5.11
   2 ATP + 2 L-glutamine + H2O + Hydrogenobyrinate → 2 ADP + 2 L-glutamate + H+ + Hydrogenobyrinate a,c diamide + Diphosphate  (cytosol)
   Genes: 1038862.3.3429_28.peg
   MetaNetX MNXR69835

18. cobaltochelatase, EC 6.6.1.2
   ATP + Co2+ + H2O + Hydrogenobyrinate a,c diamide → ADP + Cob(II)yrinate a,c diamide + 3 H+ + phosphate  (cytosol)
   Genes: 1038862.3.3439_49.peg or 1038862.3.5538_45.peg or 1038862.3.5539_44.peg
   MetaNetX MNXR82024

19. cob(II)yrinic acid a,c-diamide reductase, EC 1.16.8.1
   2 Cob(II)yrinate a,c diamide + NADH → 2 Cob(I)yrinate a,c diamide + H+ + NAD+  (cytosol)
   Genes: B370_RS0136310
   MetaNetX MNXR71302

20. cob(I)yrinic acid a,c-diamide adenosyltransferase, EC 2.5.1.17
   ATP + Cob(I)yrinate a,c diamide + H+ → Adenosyl cobyrinate diamide + triphosphate(5-)  (cytosol)
   Genes: 1038862.3.2685_31.peg or 1038862.3.3441_29.peg
   MetaNetX MNXR82082

21. adenosylcobyric acid synthase (glutamine-hydrolysing), EC 6.3.5.10
   Adenosyl cobyrinate diamide + 4 ATP + 4 L-glutamine + 4 H2O → adenosyl-cobyric acid + 4 ADP + 4 L-glutamate + 4 H+ + 4 phosphate  (cytosol)
   Genes: 1038862.3.3442.peg
   MetaNetX MNXR81554

22. adenosylcobinamide-phosphate synthase, EC 6.3.1.10
   adenosyl-cobyric acid + D-1-Aminopropan-2-ol O-phosphate + ATP → Adenosyl cobinamide phosphate + ADP + H+ + phosphate  (cytosol)
   Genes: 1038862.3.3444_33.peg
   MetaNetX MNXR469

23. sirohydrochlorin dehydrogenase (NAD), EC 1.3.1.76, 2.1.1.107
   dihydrosirohydrochlorin + NAD+ → H+ + NADH + sirohydrochlorin  (cytosol)
   Genes: 1038862.3.2798_1_2.peg or 1038862.3.2798_1_2.peg or 1038862.3.3428_2.peg or 1038862.3.5307_2.peg
   MetaNetX MNXR69898

24. sirohydrochlorin ferrochelatase, EC 2.1.1.107, 1.3.1.76, 4.99.1.4
   Fe2+ + sirohydrochlorin → 3 H+ + Siroheme  (cytosol)
   Genes: B370_RS0130265
   MetaNetX MNXR69900

25. precorrin-6A reductase, EC 1.3.1.54
   cobalt-precorrin 6 + H+ + NADPH → cobalt-dihydro-precorrin 6 + NADP+  (cytosol)
   Genes: 1038862.3.3433_15.peg
   MetaNetX MNXR82030

26. precorrin-6Y C5,15-methyltransferase (decarboxylating), EC 2.1.1.132
   2 S-Adenosyl-L-methionine + cobalt-dihydro-precorrin 6 → 2 S-Adenosyl-L-homocysteine + CO2 + cobalt-precorrin 8 + H+  (cytosol)
   Genes: 1038862.3.3432_21_17.peg
   MetaNetX MNXR71639

27. precorrin-8X methylmutase, EC 5.4.1.2
   cobalt-precorrin 8 ⇌ Cobyrinate  (cytosol)
   Genes: 1038862.3.3436_24.peg
   MetaNetX MNXR82041

28. Cob(II)yrinate a,c-diamide synthase (glutamine-hydrolysing), EC 6.3.1.-
   2 ATP + Cobyrinate + 2 L-glutamine + H2O → 2 ADP + Cob(II)yrinate a,c diamide + 2 L-glutamate + H+ + Diphosphate  (cytosol)
   Genes: 1038862.3.3429_28.peg
   MetaNetX MNXR82083

29. Oxygen Independent coproporphyrinogen-III oxidase, EC 1.3.99.22
   2 S-Adenosyl-L-methionine + Coproporphyrinogen III → 2 CO2 + 2 5-Deoxyadenosine + 2 L-methionine + Protoporphyrinogen IX  (cytosol)
   Genes: B370_RS0128445 or B370_RS0103815 or B370_RS0140240
   MetaNetX MNXR1273

30. alpha-ribazole 5-phosphate phosphatase, EC 3.1.3.-
   N1-(5-Phospho-alpha-D-ribosyl)-5,6-dimethylbenzimidazole + H2O → phosphate + N1-(alpha-D-ribosyl)-5,6-dimethylbenzimidazole  (cytosol)
   Genes: B370_RS0136195
   MetaNetX MNXR4671

31. threonine-phosphate decarboxylase, EC 4.1.1.81
   H+ + L-Threonine O-3-phosphate → D-1-Aminopropan-2-ol O-phosphate + CO2  (cytosol)
   Genes: 1038862.3.3443.peg
   MetaNetX MNXR5061

Genes: 1038862.3.3445_35.peg, 1038862.3.3444_33.peg, 1038862.3.3442.peg, B370_RS0136300, 1038862.3.3446_38.peg, B370_RS0136280, 1038862.3.3439_49.peg, 1038862.3.5538_45.peg, 1038862.3.5539_44.peg, 1038862.3.3434_9.peg, 1038862.3.3432_21_17.peg, 1038862.3.3433_15.peg, 1038862.3.3436_24.peg, B370_RS0128445, B370_RS0103815, B370_RS0140240, 1038862.3.2685_31.peg, 1038862.3.3441_29.peg, B370_RS0136310, 1038862.3.3429_28.peg, B370_RS0130265, B370_RS0136215, B370_RS0112620, 1038862.3.3430.peg, 1038862.3.3435.peg, 1038862.3.3437_40.peg, 1038862.3.3425.peg, B370_RS0136195, 1038862.3.2798_1_2.peg, 1038862.3.3428_2.peg, 1038862.3.5307_2.peg, 1038862.3.3443.peg